A KEGG organism pathway
Organism: Geothrix sp. L227-G1 (Prokaryotes > Bacteria > Acidobacteriota > Geothrix)
Derived from the reference map by orthology, which does not show that the pathway is active here.
Only part of this genome's gene assignments is listed here.

## Genes
flgB (QOZ81_000743): flagellar basal-body rod protein FlgB [K02387]
flgC (QOZ81_000742): flagellar basal-body rod protein FlgC [K02388]
flgG (QOZ81_001204): flagellar basal-body rod protein FlgG [K02392]
flgK (QOZ81_001160): flagellar hook-associated protein 1 [K02396]
flgM (QOZ81_001157): negative regulator of flagellin synthesis FlgM [K02398]
flhA (QOZ81_000753): flagellar biosynthesis protein FlhA [K02400]
flhB (QOZ81_001546): flagellar biosynthesis protein FlhB [K02401]
fliD (QOZ81_000098): flagellar hook-associated protein 2 [K02407]
fliE (QOZ81_000741): flagellar hook-basal body complex protein FliE [K02408]
fliF (QOZ81_000740): flagellar M-ring protein FliF [K02409]
fliG (QOZ81_000739): flagellar motor switch protein FliG [K02410]
QOZ81_000737: FliI/YscN family ATPase [K02412; EC 7.4.2.8]
fliJ (QOZ81_000736): flagellar protein FliJ [K02413]
fliM (QOZ81_000749): flagellar motor switch protein FliM [K02416]
QOZ81_002102: FliM/FliN family flagellar motor switch protein [K02417]
fliP (QOZ81_001543): flagellar biosynthesis protein FliP [K02419]
fliQ (QOZ81_001544): flagellar biosynthesis protein FliQ [K02420]
QOZ81_001545: flagellar biosynthetic protein FliR [K02421]
rpoN (QOZ81_001918): RNA polymerase sigma-54 factor [K03092]

The pathway described above: Flagellar assembly - Geothrix sp. L227-G1
KEGG pathway get02040
Class: Cellular Processes > Cell motility
